One subsystem of 818.0 (lanl/friendlyNets), a genome-scale metabolic model of Bacteroides thetaiotaomicron: 6 reactions and 7 genes.
The model file names no subsystems; reactions are grouped by the subsystem or pathway that their identifiers have in BiGG, VMH, KEGG or MetaCyc, so a group may be only a fragment of its pathway.

1. Propanoyl-CoA:carbon-dioxide ligase (ADP-forming), EC 6.4.1.3
   Propionyl-CoA + ATP + H2CO3 → D-methylmalonyl-CoA + ADP + Phosphate + H+  (cytosol)
   Genes: FE838_RS20795 [WP_008762326.1] or WP_022470623.1 or accC [WP_011107789.1]

2. Methylmalonyl-CoA epimerase, EC 5.1.99.1
   L-methylmalonyl-CoA ⇌ D-methylmalonyl-CoA  (cytosol)
   Genes: mce [WP_002561104.1]

3. L-Isoleucine:2-oxoglutarate aminotransferase, EC 2.6.1.42
   L-Isoleucine + 2-Oxoglutarate ⇌ 3MOP + L-Glutamate  (cytosol)
   Genes: WP_008760814.1

4. L-Valine:2-oxoglutarate aminotransferase, EC 2.6.1.42, 2.6.1.6
   2-Oxoglutarate + L-Valine ⇌ L-Glutamate + 3-Methyl-2-oxobutanoate  (cytosol)
   Genes: WP_008760814.1

5. L-Leucine:2-oxoglutarate aminotransferase, EC 2.6.1.42, 2.6.1.6, 2.6.1.67
   2-Oxoglutarate + L-Leucine ⇌ 4MOP + L-Glutamate  (cytosol)
   Genes: WP_008760814.1

6. (R)-Methylmalonyl-CoA CoA-carbonylmutase, EC 5.4.99.2
   L-methylmalonyl-CoA ⇌ Succinyl-CoA  (cytosol)
   Genes: WP_048693906.1 or WP_048693910.1

Genes: FE838_RS20795, WP_022470623.1, accC, WP_008760814.1, mce, WP_048693906.1, WP_048693910.1

Subsystem: Valine, leucine and isoleucine degradation